AGORA 1.03 Bordetella hinzii OH87 BAL007II: Histidine metabolism
Organism: Bordetella hinzii OH87 BAL007II
18 reactions and 32 genes.

1. ATP phosphoribosyltransferase, EC 2.4.2.17
   ATP + 5-Phospho-alpha-D-ribose 1-diphosphate => Diphosphate + 1-(5-Phosphoribosyl)-ATP  (cytosol)
   Genes: g.240068.CDS.2290 or (unknown gene and g.240068.CDS.3093)

2. phosphoribosyl-ATP pyrophosphatase, EC 3.6.1.31
   H2O + 1-(5-Phosphoribosyl)-ATP => H+ + Diphosphate + 1-(5-Phosphoribosyl)-AMP  (cytosol)
   Genes: g.240068.CDS.2796 and g.240068.CDS.2204

3. phosphoribosyl-AMP cyclohydrolase, EC 3.5.4.19
   H2O + 1-(5-Phosphoribosyl)-AMP => 1-(5-Phosphoribosyl)-5-[(5-phosphoribosylamino)methylideneamino]imidazole-4-carboxamide  (cytosol)
   Genes: g.240068.CDS.2204 and g.240068.CDS.2796

4. 1-(5-phosphoribosyl)-5-[(5-phosphoribosylamino)methylideneamino)imidazole-4-carboxamide isomerase, EC 5.3.1.16
   1-(5-Phosphoribosyl)-5-[(5-phosphoribosylamino)methylideneamino]imidazole-4-carboxamide <=> 5-[(5-phospho-1-deoxyribulos-1-ylamino)methylideneamino]-1-(5-phosphoribosyl)imidazole-4-carboxamide  (cytosol)
   Genes: g.240068.CDS.2068

5. Imidazole-glycerol-3-phosphate synthase, EC 2.4.2.-, 4.1.3.-, 4.3.2.
   L-glutamine + 5-[(5-phospho-1-deoxyribulos-1-ylamino)methylideneamino]-1-(5-phosphoribosyl)imidazole-4-carboxamide => 5-Amino-1-(5-Phospho-D-ribosyl)imidazole-4-carboxamide + D-erythro-1-(Imidazol-4-yl)glycerol 3-phosphate + L-glutamate(1-) + H+  (cytosol)
   Genes: g.240068.CDS.2431 and g.240068.CDS.2060

6. imidazoleglycerol-phosphate dehydratase, EC 4.2.1.19
   D-erythro-1-(Imidazol-4-yl)glycerol 3-phosphate => H2O + 3-(Imidazol-4-yl)-2-oxopropyl phosphate  (cytosol)
   Genes: g.240068.CDS.2665

7. Histidinol-phosphate aminotransferase (EC 2.6.1.9)
   2-Oxoglutarate + L-Histidinol phosphate <=> L-glutamate(1-) + 3-(Imidazol-4-yl)-2-oxopropyl phosphate  (cytosol)
   Genes: (g.240068.CDS.2515 or g.240068.CDS.3343) and g.240068.CDS.4602

8. Nforglu[c] amidohydrolase, EC 3.5.1.68
   H2O + N-Formyl-L-glutamate <=> Formate + L-glutamate(1-)  (cytosol)
   Genes: g.240068.CDS.3539 or g.240068.CDS.4047

9. histidinol-phosphatase, EC 3.1.3.15
   H2O + L-Histidinol phosphate => L-Histidinol + phosphate  (cytosol)
   Genes: g.240068.CDS.3764

10. histidinol dehydrogenase, EC 1.1.1.23
   H2O + L-Histidinol + 2 NAD+ => 3 H+ + L-histidine + 2 NADH  (cytosol)
   Genes: g.240068.CDS.2439

11. Histidine Decarboxylase, EC 4.1.1.22, 4.1.1.28
   H+ + L-histidine => CO2 + histamium  (cytosol)
   Genes: g.240068.CDS.4545

12. L-histidinol:NAD+ oxidoreductase
   L-Histidinol + NAD+ <=> H+ + L-Histidinal + NADH  (cytosol)
   Genes: g.240068.CDS.2439 or g.240068.CDS.2439

13. L-histidinal:NAD+ oxidoreductase
   H2O + L-Histidinal + NAD+ => 2 H+ + L-histidine + NADH  (cytosol)
   Genes: g.240068.CDS.2439 or g.240068.CDS.2439

14. Imidazole Acetaldeyde Dehydrogenase, EC 1.2.1.3
   H2O + imidazole-4-acetaldehyde + NAD+ => 2 H+ + imidazol-4-ylacetate + NADH  (cytosol)
   Genes: g.240068.CDS.956 or g.240068.CDS.2075 or g.240068.CDS.527 or g.240068.CDS.1202 or g.240068.CDS.1723 or g.240068.CDS.4459 or g.240068.CDS.1541 or g.240068.CDS.1581 or g.240068.CDS.1406 or g.240068.CDS.3284 or g.240068.CDS.2580

15. iad[c] amidohydrolase
   H2O + Indole-3-acetamide => indole-3-acetate + Ammonium  (cytosol)
   Genes: g.240068.CDS.3058

16. Imidazolonepropionase, EC 3.5.2, 3.5.2.7
   4-Imidazolone-5-propanoate + H2O => N-Formimidoyl-L-glutamate + H+  (cytosol)
   Genes: g.240068.CDS.3694

17. formimidoylglutamase, EC 3.5.3.8
   N-Formimidoyl-L-glutamate + H2O + H+ => Formamide + L-glutamate(1-)  (cytosol)
   Genes: g.240068.CDS.840 or g.240068.CDS.801

18. N-Formimino-L-glutamate iminohydrolase
   N-Formimidoyl-L-glutamate + H2O + H+ <=> N-Formyl-L-glutamate + Ammonium  (cytosol)
   Genes: g.240068.CDS.4414

Genes: g.240068.CDS.2290, g.240068.CDS.3093, g.240068.CDS.840, g.240068.CDS.801, g.240068.CDS.4545, g.240068.CDS.2439, g.240068.CDS.3764, g.240068.CDS.2515, g.240068.CDS.3343, g.240068.CDS.4602, g.240068.CDS.2431, g.240068.CDS.2060, g.240068.CDS.2665, g.240068.CDS.956, g.240068.CDS.2075, g.240068.CDS.527, g.240068.CDS.1202, g.240068.CDS.1723, g.240068.CDS.4459, g.240068.CDS.1541, g.240068.CDS.1581, g.240068.CDS.1406, g.240068.CDS.3284, g.240068.CDS.2580, g.240068.CDS.3058, g.240068.CDS.3694, g.240068.CDS.4414, g.240068.CDS.3539, g.240068.CDS.4047, g.240068.CDS.2204, g.240068.CDS.2796, g.240068.CDS.2068